One subsystem of Eubacterium_SEED_model (itsamit/BovineGut), a genome-scale metabolic model of an organism or community that the file does not name: 17 reactions and 18 genes.
The model file names no subsystems; reactions are grouped by the subsystem or pathway that their identifiers have in BiGG, VMH, KEGG or MetaCyc, so a group may be only a fragment of its pathway.

1. ATP:D-ribulose 5-phosphotransferase, EC 2.7.1.16, 2.7.1.47
   ATP + D-Ribulose <-> ADP + H+ + D-Ribulose5-phosphate  (cytosol_0)
   Genes: fig|6666666.1032887.peg.896

2. L Arabinose aldose ketose isomerase, EC 5.3.1.4
   L-Arabinose <-> L-Ribulose  (cytosol_0)
   Genes: fig|6666666.1032887.peg.897 or fig|6666666.1032887.peg.3019

3. ATP:L-ribulose 5-phosphotransferase, EC 2.7.1.16
   ATP + L-Ribulose <-> ADP + H+ + L-ribulose-5-phosphate  (cytosol_0)
   Genes: fig|6666666.1032887.peg.896

4. L-ribulose-5-phosphate 4-epimerase, EC 5.1.3.4
   L-ribulose-5-phosphate <-> D-Xylulose5-phosphate  (cytosol_0)
   Genes: fig|6666666.1032887.peg.895 or fig|6666666.1032887.peg.3023

5. ATP:D-xylulose 5-phosphotransferase, EC 2.7.1.17
   ATP + D-Lyxulose <-> ADP + H+ + D-Xylulose5-phosphate  (cytosol_0)
   Genes: fig|6666666.1032887.peg.3385 or fig|6666666.1032887.peg.2826

6. L-ribulose-5-phosphate 3-epimerase, EC 5.-.-.-, 5.1.3.1, 5.1.3.22
   L-ribulose-5-phosphate <-> L-Xylulose 5-phosphate  (cytosol_0)
   Genes: fig|6666666.1032887.peg.2123

7. D xylose aldose ketose isomerase, EC 5.3.1.5
   Xylose <-> D-Lyxulose  (cytosol_0)
   Genes: fig|6666666.1032887.peg.1136

8. UTP:alpha-D-glucose-1-phosphate uridylyltransferase, EC 2.7.7.9
   UTP + Glucose-1-phosphate <-> PPi + UDP-glucose  (cytosol_0)
   Genes: fig|6666666.1032887.peg.3903

9. UDP glucose NAD plus 6 oxidoreductase, EC 1.1.1.22
   H2O + 2 NAD + UDP-glucose <-> 2 NADH + 3 H+ + UDPglucuronate  (cytosol_0)
   Genes: fig|6666666.1032887.peg.1604

10. D Galacturonate aldose ketose isomerase, EC 5.3.1.12
   D-Galacturonate <-> D-Tagaturonate  (cytosol_0)
   Genes: fig|6666666.1032887.peg.2021

11. D-Altronate:NAD+ 3-oxidoreductase, EC 1.1.1.58
   NAD + D-Altronate <-> NADH + H+ + D-Tagaturonate  (cytosol_0)
   Genes: fig|6666666.1032887.peg.4023

12. ATP L xylulose 1 phosphotransferase, EC 2.7.1.5
   ATP + L-Lyxulose <-> ADP + H+ + L-Xylulose 1-phosphate  (cytosol_0)
   Genes: fig|6666666.1032887.peg.516

13. L xylulose 1 phosphate glycolaldehyde lyase glycerone phosphate forming, EC 4.1.2.19
   L-Xylulose 1-phosphate <-> Glycerone-phosphate + Glycolaldehyde  (cytosol_0)
   Genes: fig|6666666.1032887.peg.1996

14. D-Mannonate:NAD+ 5-oxidoreductase, EC 1.1.1.57
   NAD + D-Mannonate <-> NADH + H+ + D-Fructuronate  (cytosol_0)
   Genes: fig|6666666.1032887.peg.1767

15. D glucuronate aldose ketose isomerase, EC 5.3.1.12
   Glucuronate <-> D-Fructuronate  (cytosol_0)
   Genes: fig|6666666.1032887.peg.2021

16. D-mannonate hydro-lyase, EC 4.2.1.8
   D-Mannonate -> H2O + 2-keto-3-deoxygluconate  (cytosol_0)
   Genes: fig|6666666.1032887.peg.1768

17. 2-Dehydro-3-deoxy-D-gluconate:NAD+ 5-oxidoreductase, EC 1.1.1.125, 1.1.1.127
   NAD + 2-keto-3-deoxygluconate <-> NADH + H+ + 2,5-Diketo-3-deoxy-D-gluconate  (cytosol_0)
   Genes: fig|6666666.1032887.peg.762 or fig|6666666.1032887.peg.762

Subsystem: Pentose and glucuronate interconversions